One subsystem of miBC2022_Adlercreutzia_aquisgranensis_DSM108611-draft (thh32/MiMiC2), a genome-scale metabolic model of an organism or community that the file does not name: 6 reactions and 1 gene.

reaction | equation | compartment | EC | gene rule | PMID
Taurocholate amidohydrolase | H2O + Taurocholate → Taurine + Cholate | extracellular space | 3.5.1.74 | NODE_13_length_92717_cov_381.078314_71315_70371 | -
Glycochenodeoxycholate amidohydrolase | H2O + Glycochenodeoxycholate → Glycine + Chenodiol | extracellular space | 3.5.1.24 | NODE_13_length_92717_cov_381.078314_71315_70371 | -
chenodeoxycholoyltaurine amidohydrolase | H2O + Taurochenodeoxycholate → Taurine + Chenodiol | extracellular space | 3.5.1.74 | NODE_13_length_92717_cov_381.078314_71315_70371 | -
Glycodeoxycholate amidohydrolase | H2O + Glycodeoxycholate ⇌ Glycine + Deoxycholate | cytosol | 3.5.1.24 | NODE_13_length_92717_cov_381.078314_71315_70371 | -
Taurodeoxycholate amidohydrolase | H2O + Taurodeoxycholate ⇌ Taurine + Deoxycholate | cytosol | 3.5.1.74 | NODE_13_length_92717_cov_381.078314_71315_70371 | -
Glycocholate amidohydrolase | H2O + Glycocholate → Cholate + Glycine | extracellular space | 3.5.1.24 | NODE_13_length_92717_cov_381.078314_71315_70371 | -

Subsystem: bile acids deconjugation